Valine, leucine, and isoleucine metabolism in Lactococcus garvieae 8831
Subsystem of AGORA2 Lactococcus garvieae 8831, a genome-scale metabolic model of Lactococcus garvieae 8831, version 2.01. It holds 10 reactions and 8 genes.
Reactions are grouped by the subsystem they have in other AGORA2 strains.

- H+ + 2 Pyruvate → (S)-2-Acetolactate + CO2 in the cytoplasm. acetolactate synthase (EC 2.2.1.6), encoded by WP_019293981.1.
- H+ + Pyruvate + Thiamine diphosphate → CO2 + Hydroxy ethyl Thiamin diphosphate in the cytoplasm. pyruvatethiamin diphosphate acetaldehydetransferase (EC 2.2.1.6), encoded by LG8831_RS0107805 or (unknown gene and LG8831_RS0105440) or WP_019293981.1.
- L-leucine ⇌ (3R)-beta-Leucine in the cytoplasm. (2S)-alpha-Leucine 2,3-aminomutase, encoded by LG8831_RS0102250 or WP_019293214.1.
- 2-Oxoglutarate + L-isoleucine ⇌ 3-methyl-2-oxopentanoate + L-glutamate in the cytoplasm. Isoleucine Transaminase (EC 2.6.1.42), encoded by 913847.4.1516_18.peg.
- 3-methyl-2-oxopentanoate + CoA + NAD+ → 2-methylbutanoyl-CoA(4-) + CO2 + NADH in the cytoplasm. 2-oxoisovalerate dehydrogenase (acylating; 3-methyl-2-oxopentanoate) (EC 1.2.1.25), no gene assigned.
- 2-Oxoglutarate + L-leucine ⇌ 4-methyl-2-oxopentanoate + L-glutamate in the cytoplasm. Leucine Transaminase (EC 2.6.1.42, 2.6.1.6, 2.6.1.67), encoded by 913847.4.1516_18.peg.
- 4-methyl-2-oxopentanoate + CoA + NAD+ ⇌ CO2 + Isovaleryl-CoA + NADH in the cytoplasm. 2-oxoisovalerate dehydrogenase (acylating; 4-methyl-2-oxopentaoate) (EC 1.2.1.25), no gene assigned.
- 2-Oxoglutarate + L-valine ⇌ 3-methyl-2-oxobutanoate + L-glutamate in the cytoplasm. Valine Transaminase (EC 2.6.1.42, 2.6.1.6), encoded by 913847.4.1516_18.peg.
- S-Acetyldihydrolipoamide + Thiamine diphosphate → Hydroxy ethyl Thiamin diphosphate + lipoamide in the cytoplasm. Lipoamide synthase (EC 1.2.4.1), encoded by unknown gene and LG8831_RS0105440.
- 2-methylacetoacetyl-CoA(4-) + CoA → Acetyl-CoA + Propanoyl-CoA in the cytoplasm. 2-Methylacetyl-CoA thiolase (EC 2.3.1.16), encoded by LG8831_RS0104780 or WP_029343395.1.

Genes: WP_019293981.1, LG8831_RS0107805, LG8831_RS0105440, LG8831_RS0102250, WP_019293214.1, 913847.4.1516_18.peg, LG8831_RS0104780, WP_029343395.1